Citric acid cycle in Homo sapiens
Subsystem of Model Exported from COBRA Toolbox (Bhagyasri20/Bhagya-sri_projects), a genome-scale metabolic model of Homo sapiens. It holds 19 reactions and 28 genes.

1. ATP-Citrate Lyase (ACITL), EC 2.3.3.8
   ATP + CoA + Citrate => ADP + Orthophosphate + Acetyl Coenzyme A + Oxaloacetate  (cytoplasm)
   Genes: ACLY or ACLY
   Evidence: PMID 2295639
   Note: ATP dependent citrate lyase. Reaction is reversible in KEGG (new EC 2.3.3.8) NCD

2. Malate Dehydrogenase (MDH), EC 1.1.1.37
   NAD+ + (S)-Malate <=> H+ + NADH + Oxaloacetate  (cytoplasm)
   Genes: MDH1B or MDH1
   Evidence: PMID 15565635, 9933076

3. Isocitrate Dehydrogenase (NADP+) (ICDHyp), EC 1.1.1.42
   NADP+ + Isocitric Acid => 2-Oxoglutarate + CO2 + NADPH  (peroxisome)
   Genes: IDH1
   Evidence: PMID 10521434
   Note: Strathern indicates this reaction as irreversible. It may be reversible. Location is the peroxisomal matrix (MIPS). IF

4. Succinate Dehydrogenase (SUCD1m), EC 1.3.99.1
   FAD + Succinate <=> FADH2 + Fumarate  (mitochondrion)
   Genes: SDHA and SDHD and SDHC and SDHB
   Evidence: PMID 6945861
   Note: NCD. Biochemical, Genetic

5. Fumarase, Mitochondrial (FUMm), EC 4.2.1.2
   H2O + Fumarate <=> (S)-Malate  (mitochondrion)
   Genes: FH
   Evidence: PMID 16774737, 17111171, 17111172
   Note: IF. Biochemical

6. Malate Dehydrogenase, Mitochondrial (MDHm), EC 1.1.1.37
   NAD+ + (S)-Malate <=> H+ + NADH + Oxaloacetate  (mitochondrion)
   Genes: MDH2 or MDH1
   Evidence: PMID 15565635, 9933076
   Note: IF. Biochemical

7. Citrate Synthase (CSm), EC 2.3.3.1, 2.3.3.16, 2.3.3.3
   H2O + Acetyl Coenzyme A + Oxaloacetate => H+ + CoA + Citrate  (mitochondrion)
   Genes: CS or CS
   Evidence: PMID 16006620, 9933076
   Note: IF old EC number (4.1.3.7) is obsolete -- transferred to 2.3.3.1 NCD. Biochemical

8. Aconitate Hydratase (ACONTm), EC 4.2.1.3
   Citrate <=> Isocitric Acid  (mitochondrion)
   Genes: ACO2 or ACO1
   Evidence: PMID 10419470, 17244191, 17244192
   Note: IF. Biochemical

9. Isocitrate Dehydrogenase (NAD+) (ICDHxm), EC 1.1.1.41
   NAD+ + Isocitric Acid => 2-Oxoglutarate + NADH + CO2  (mitochondrion)
   Genes: (IDH3G and IDH3B and IDH3A) or (IDH3B and IDH3G and IDH3A) or (IDH3B and IDH3G and IDH3A) or (IDH3B and IDH3G and IDH3A) or (IDH3G and IDH3A and IDH3B) or (IDH3G and IDH3A and IDH3B)
   Evidence: PMID 10601238, 14555658
   Note: The reaction may be reversible. Strathern shows the reactions as irreversible. IF. Biochemical, Genetic

10. 2-Oxoglutarate Dehydrogenase (AKGDm), EC 1.2.1.52, 1.2.4.2, 1.8.1.4
   2-Oxoglutarate + NAD+ + CoA => NADH + CO2 + Succinyl Coenzyme A  (mitochondrion)
   Genes: (OGDH and DLD and PDHX and DLST) or (OGDH and DLD and PDHX and DLST)
   Evidence: PMID 1542694
   Note: EC taken from Ligand TV. Genetic

11. Succinate- Coenzyme A Ligase (GDP-Forming) (SUCOAS1m), EC 6.2.1.4
   CoA + GTP + Succinate <=> Orthophosphate + GDP + Succinyl Coenzyme A  (mitochondrion)
   Genes: SUCLG1 and SUCLG2
   Evidence: PMID 9765291

12. Succinate- Coenzyme A Ligase (ADP-Forming) (SUCOASm), EC 6.2.1.5
   CoA + ATP + Succinate <=> ADP + Orthophosphate + Succinyl Coenzyme A  (mitochondrion)
   Genes: SUCLG1 and SUCLA2
   Evidence: PMID 9765291

13. Isocitrate Dehydrogenase (NADP+) (ICDHyrm), EC 1.1.1.42
   NADP+ + Isocitric Acid <=> NADPH + 2-Oxoglutarate + CO2  (mitochondrion)
   Genes: IDH2
   Evidence: PMID 12234803, 8187868
   Note: The reaction may be reversible. Strathern shows the reaction as irreversible. IF

14. L-Alanine:2-Oxoglutarate Aminotransferase (r0081), EC 2.6.1.2
   2-Oxoglutarate + L-Alanine <=> L-Glutamate + Pyruvate  (mitochondrion)
   Genes: GPT2 or GPT
   Evidence: PMID 15663181, 2088925, 454616

15. Succinate:Ubiquinone Oxidoreductase (r0509), EC 1.3.5.1
   Ubiquinone-10 + Succinate => Ubiquinol-10 + Fumarate  (mitochondrion)
   Genes: SDHA and SDHB and SDHC and SDHD
   Evidence: PMID 2843227

16. Aconitase (ACONT), EC 4.2.1.3
   Citrate <=> Isocitric Acid  (cytoplasm)
   Genes: IREB2 or ACO1
   Evidence: PMID 10419470, 17244191, 17244192
   Note: SMP. Biochemical

17. Isocitrate Dehydrogenase (NADP) (ICDHy), EC 1.1.1.42
   NADP+ + Isocitric Acid => NADPH + 2-Oxoglutarate + CO2  (cytoplasm)
   Genes: IDH1
   Evidence: PMID 10521434
   Note: Two reactions (ICDH1 and ICDH2) for isocitrate dehydrogenase

18. Fumarase (FUM), EC 4.2.1.2
   H2O + Fumarate <=> (S)-Malate  (cytoplasm)
   Genes: FH

19. Citrate Lyase (CITL), EC 4.1.3.6
   Citrate => Acetate + Oxaloacetate  (cytoplasm)
   Genes: CLYBL or CLYBL
   Evidence: PMID 11741334